Genome-scale model of Yarrowia lipolytica W29 (yhong075-sketch/iyali26_gem): Transport, ER to Golgi
Organism: Yarrowia lipolytica
40 reactions.

1. ceramide-2' (sphinganine:n-C24:0OH) transport
   ceramide-2'-(C24) [endoplasmic reticulum] ⇌ ceramide-2'-(C24) [Golgi apparatus]

2. ceramide-2' (sphinganine:n-C26:0OH) transport
   ceramide-2'-(C26) [endoplasmic reticulum] ⇌ ceramide-2'-(C26) [Golgi apparatus]

3. ceramide-3 (Phytosphingosine:n-C24:0OH) transport
   ceramide-3-(C24) [endoplasmic reticulum] ⇌ ceramide-3-(C24) [Golgi apparatus]

4. ceramide-3 (Phytosphingosine:n-C26:0OH) transport
   ceramide-3-(C26) [endoplasmic reticulum] ⇌ ceramide-3-(C26) [Golgi apparatus]

5. ceramide transport
   ceramide-1-(C24) [Golgi apparatus] ⇌ ceramide-1-(C24) [endoplasmic reticulum]

6. ceramide transport
   ceramide-2-(C24) [Golgi apparatus] ⇌ ceramide-2-(C24) [endoplasmic reticulum]

7. ceramide transport
   ceramide-4-(C24) [Golgi apparatus] ⇌ ceramide-4-(C24) [endoplasmic reticulum]

8. ceramide transport
   ceramide-1-(C26) [Golgi apparatus] ⇌ ceramide-1-(C26) [endoplasmic reticulum]

9. ceramide transport
   ceramide-2-(C26) [Golgi apparatus] ⇌ ceramide-2-(C26) [endoplasmic reticulum]

10. ceramide transport
   ceramide-4-(C26) [Golgi apparatus] ⇌ ceramide-4-(C26) [endoplasmic reticulum]

11. IPC transport
   inositol-P-ceramide A (C24) [Golgi apparatus] ⇌ inositol-P-ceramide A (C24) [endoplasmic reticulum]

12. IPC transport
   inositol-P-ceramide B (C24) [Golgi apparatus] ⇌ inositol-P-ceramide B (C24) [endoplasmic reticulum]

13. IPC transport
   inositol-P-ceramide B' (C24) [Golgi apparatus] ⇌ inositol-P-ceramide B' (C24) [endoplasmic reticulum]

14. IPC transport
   inositol-P-ceramide C (C24) [Golgi apparatus] ⇌ inositol-P-ceramide C (C24) [endoplasmic reticulum]

15. IPC transport
   inositol-P-ceramide D (C24) [Golgi apparatus] ⇌ inositol-P-ceramide D (C24) [endoplasmic reticulum]

16. IPC transport
   inositol-P-ceramide A (C26) [Golgi apparatus] ⇌ inositol-P-ceramide A (C26) [endoplasmic reticulum]

17. IPC transport
   inositol-P-ceramide B (C26) [Golgi apparatus] ⇌ inositol-P-ceramide B (C26) [endoplasmic reticulum]

18. IPC transport
   inositol-P-ceramide B' (C26) [Golgi apparatus] ⇌ inositol-P-ceramide B' (C26) [endoplasmic reticulum]

19. IPC transport
   inositol-P-ceramide C (C26) [Golgi apparatus] ⇌ inositol-P-ceramide C (C26) [endoplasmic reticulum]

20. IPC transport
   inositol-P-ceramide D (C26) [Golgi apparatus] ⇌ inositol-P-ceramide D (C26) [endoplasmic reticulum]

21. M(IP)2C transport
   inositol phosphomannosylinositol phosphoceramide A (C24) [Golgi apparatus] ⇌ inositol phosphomannosylinositol phosphoceramide A (C24) [endoplasmic reticulum]

22. M(IP)2C transport
   inositol phosphomannosylinositol phosphoceramide B (C24) [Golgi apparatus] ⇌ inositol phosphomannosylinositol phosphoceramide B (C24) [endoplasmic reticulum]

23. M(IP)2C transport
   inositol phosphomannosylinositol phosphoceramide B' (C24) [Golgi apparatus] ⇌ inositol phosphomannosylinositol phosphoceramide B' (C24) [endoplasmic reticulum]

24. M(IP)2C transport
   inositol phosphomannosylinositol phosphoceramide C (C24) [Golgi apparatus] ⇌ inositol phosphomannosylinositol phosphoceramide C (C24) [endoplasmic reticulum]

25. M(IP)2C transport
   inositol phosphomannosylinositol phosphoceramide D (C24) [Golgi apparatus] ⇌ inositol phosphomannosylinositol phosphoceramide D (C24) [endoplasmic reticulum]

26. M(IP)2C transport
   inositol phosphomannosylinositol phosphoceramide A (C26) [Golgi apparatus] ⇌ inositol phosphomannosylinositol phosphoceramide A (C26) [endoplasmic reticulum]

27. M(IP)2C transport
   inositol phosphomannosylinositol phosphoceramide B (C26) [Golgi apparatus] ⇌ inositol phosphomannosylinositol phosphoceramide B (C26) [endoplasmic reticulum]

28. M(IP)2C transport
   inositol phosphomannosylinositol phosphoceramide B' (C26) [Golgi apparatus] ⇌ inositol phosphomannosylinositol phosphoceramide B' (C26) [endoplasmic reticulum]

29. M(IP)2C transport
   inositol phosphomannosylinositol phosphoceramide C (C26) [Golgi apparatus] ⇌ inositol phosphomannosylinositol phosphoceramide C (C26) [endoplasmic reticulum]

30. M(IP)2C transport
   inositol phosphomannosylinositol phosphoceramide D (C26) [Golgi apparatus] ⇌ inositol phosphomannosylinositol phosphoceramide D (C26) [endoplasmic reticulum]

31. MIPC transport
   mannosylinositol phosphorylceramide A (C24) [Golgi apparatus] ⇌ mannosylinositol phosphorylceramide A (C24) [endoplasmic reticulum]

32. MIPC transport
   mannosylinositol phosphorylceramide B (C24) [Golgi apparatus] ⇌ mannosylinositol phosphorylceramide B (C24) [endoplasmic reticulum]

33. MIPC transport
   mannosylinositol phosphorylceramide B' (C24) [Golgi apparatus] ⇌ mannosylinositol phosphorylceramide B' (C24) [endoplasmic reticulum]

34. MIPC transport
   mannosylinositol phosphorylceramide C (C24) [Golgi apparatus] ⇌ mannosylinositol phosphorylceramide C (C24) [endoplasmic reticulum]

35. MIPC transport
   mannosylinositol phosphorylceramide D (C24) [Golgi apparatus] ⇌ mannosylinositol phosphorylceramide D (C24) [endoplasmic reticulum]

36. MIPC transport
   mannosylinositol phosphorylceramide A (C26) [Golgi apparatus] ⇌ mannosylinositol phosphorylceramide A (C26) [endoplasmic reticulum]

37. MIPC transport
   mannosylinositol phosphorylceramide B (C26) [Golgi apparatus] ⇌ mannosylinositol phosphorylceramide B (C26) [endoplasmic reticulum]

38. MIPC transport
   mannosylinositol phosphorylceramide B' (C26) [Golgi apparatus] ⇌ mannosylinositol phosphorylceramide B' (C26) [endoplasmic reticulum]

39. MIPC transport
   mannosylinositol phosphorylceramide C (C26) [Golgi apparatus] ⇌ mannosylinositol phosphorylceramide C (C26) [endoplasmic reticulum]

40. MIPC transport
   mannosylinositol phosphorylceramide D (C26) [Golgi apparatus] ⇌ mannosylinositol phosphorylceramide D (C26) [endoplasmic reticulum]